One subsystem of Pseudomonas_citronellolis_P3B5_SEED_model (roschlec/phdproject), a genome-scale metabolic model of Pseudomonas citronellolis: 45 reactions and 38 genes.
The model file names no subsystems; reactions are grouped by the subsystem or pathway that their identifiers have in BiGG, VMH, KEGG or MetaCyc, so a group may be only a fragment of its pathway.

- 4 H+ + UroporphyrinogenI <-> 4 CO2 + CoproporphyrinogenI in the cytosol_0. Uroporphyrinogen I carboxy-lyase (EC 4.1.1.37), encoded by fig|53408.12.peg.5764.
- S-Adenosyl-L-methionine + Precorrin 2 <-> S-Adenosyl-homocysteine + H+ + Precorrin 3A in the cytosol_0. S-Adenosyl-L-methionine:precorrin-4 C20-methyltransferase (EC 2.1.1.130), encoded by fig|53408.12.peg.824.
- H2O + S-Adenosyl-L-methionine + Precorrin 5 <-> S-Adenosyl-homocysteine + Acetate + 2 H+ + Precorrin 6A in the cytosol_0. Precorrin 5 <=> Precorrin 6X (EC 2.1.1.152), encoded by fig|53408.12.peg.1553.
- S-Adenosyl-L-methionine + Cobalt-precorrin 4 <-> S-Adenosyl-homocysteine + H+ + Cobalt-precorrin 5 in the cytosol_0. cobalt-precorrin-4 methyltransferase (EC 2.1.1.133), encoded by fig|53408.12.peg.839.
- 2 S-Adenosyl-L-methionine + Precorrin 6B <-> CO2 + 2 S-Adenosyl-homocysteine + 2 H+ + Precorrin 8 in the cytosol_0. S Adenosyl L methionine 1 precorrin 6Y C5 15 methyltransferase C 12 decarboxylating (EC 2.1.1.132), encoded by fig|53408.12.peg.828 or fig|53408.12.peg.828.
- S-Adenosyl-L-methionine + Precorrin 4 <-> S-Adenosyl-homocysteine + H+ + Precorrin 5 in the cytosol_0. S-adenosyl-L-methionine:precorrin-4 C11 methyltransferase (EC 2.1.1.133), encoded by fig|53408.12.peg.839.
- S-Adenosyl-L-methionine + Precorrin 3B <-> S-Adenosyl-homocysteine + 2 H+ + Precorrin 4 in the cytosol_0. S-Adenosyl-L-methionine:precorrin-3B C17-methyltransferase (EC 2.1.1.131), encoded by fig|53408.12.peg.823 or fig|53408.12.peg.838.
- S-Adenosyl-L-methionine + Cobalt-precorrin 3 <-> S-Adenosyl-homocysteine + Cobalt-precorrin 4 in the cytosol_0. precorrin-3B C17-methyltransferase (EC 2.1.1.131), encoded by fig|53408.12.peg.838 or fig|53408.12.peg.823.
- S-Adenosyl-L-methionine + Cobalt-precorrin 7 <-> CO2 + S-Adenosyl-homocysteine + Cobalt-precorrin 8 in the cytosol_0. S adenosyl L methionine precorrin 7 C15 methyltransferase C 12 decarboxylating (EC 2.1.1.196), encoded by fig|53408.12.peg.828.
- S-Adenosyl-L-methionine + Cobalt-precorrin 6B <-> S-Adenosyl-homocysteine + H+ + Cobalt-precorrin 7 in the cytosol_0. rxn07588 (EC 2.1.1.-, 2.1.1.132), encoded by fig|53408.12.peg.828.
- 2 H+ + Cobalt-precorrin 8 <-> Cobyrinate in the cytosol_0. precorrin-8X methylmutase (EC 5.4.1.2, 5.4.99.60), encoded by fig|53408.12.peg.825 or fig|53408.12.peg.6046.
- 2 H2O + 2 ATP + 2 L-Glutamine + Cobyrinate <-> 2 ADP + 2 Phosphate + 2 L-Glutamate + 2 H+ + Cob(II)yrinate diamide in the cytosol_0. cobyrinate L glutamine amido ligase ADP forming (EC 6.3.5.11), encoded by fig|53408.12.peg.1561.
- ATP + L-Glutamate + tRNA-Glu -> PPi + AMP + H+ + L-Glutamyl-tRNA-Glu in the cytosol_0. L-Glutamate:tRNA(Glu) ligase (AMP-forming) (EC 6.1.1.17, 6.1.1.24), encoded by fig|53408.12.peg.1772.
- NADPH + H+ + L-Glutamyl-tRNA-Glu <-> NADP + L-Glutamate1-semialdehyde + tRNA-Glu in the cytosol_0. L glutamate semialdehyde NADP plus oxidoreductaseL glutamyl tRNAGlu forming (EC 1.2.1.70), encoded by fig|53408.12.peg.972.
- 5-Aminolevulinate <-> L-Glutamate1-semialdehyde in the cytosol_0. (S)-4-Amino-5-oxopentanoate 4,5-aminomutase (EC 5.4.3.8), encoded by fig|53408.12.peg.921 or fig|53408.12.peg.1349.
- 4 H2O + 4 ATP + 4 L-Glutamine + Adenosyl cobyrinate diamide <-> 4 ADP + 4 Phosphate + 4 L-Glutamate + 4 H+ + Adenosylcobyric acid in the cytosol_0. adenosylcobyric acid synthase (glutamine-hydrolysing) (EC 6.3.5.10), encoded by fig|53408.12.peg.1565.
- ATP + (R)-1-Aminopropan-2-yl phosphate + Adenosylcobyric acid <-> ADP + Phosphate + H+ + Adenosyl cobinamide phosphate in the cytosol_0. adenosylcobyric acid:(R)-1-aminopropan-2-yl phosphate ligase (EC 6.3.1.10), encoded by fig|53408.12.peg.1563.
- ATP + Adenosyl cobinamide <-> ADP + H+ + Adenosyl cobinamide phosphate in the cytosol_0. Adenosyl cobinamide kinase (EC 2.7.1.156), encoded by fig|53408.12.peg.1566.
- GTP + Adenosyl cobinamide phosphate <-> PPi + H+ + Adenosylcobinamide-GDP in the cytosol_0. Adenosyl cobinamide phosphate guanyltransferase (EC 2.7.7.62), encoded by fig|53408.12.peg.1566.
- alpha-Ribazole + Adenosylcobinamide-GDP <-> H+ + GMP + Calomide in the cytosol_0. Adenosylcobalamin 5'-phosphate synthase (EC 2.7.8.26), encoded by fig|53408.12.peg.1569.
- GTP + Adenosyl cobinamide <-> GDP + H+ + Adenosyl cobinamide phosphate in the cytosol_0. rxn04413 (EC 2.7.1.156), encoded by fig|53408.12.peg.1566.
- ATP + 1-Aminopropan-2-ol + Adenosylcobyric acid <-> ADP + Phosphate + H+ + Adenosyl cobinamide in the cytosol_0. adenosylcobyric acid:(R)-1-aminopropan-2-ol ligase (ADP-forming) (EC 6.3.1.10), encoded by fig|53408.12.peg.1563.
- ATP + H+ + Cobinamide <-> Triphosphate + Adenosyl cobinamide in the cytosol_0. ATP:cobinamide Cobeta-adenosyltransferase (EC 2.5.1.17), encoded by fig|53408.12.peg.1560.
- ATP + H+ + Cob(I)yrinate diamide <-> Triphosphate + Adenosyl cobyrinate diamide in the cytosol_0. ATP:cob(I)yrinic acid-a,c-diamide Cobeta-adenosyltransferase (EC 2.5.1.17), encoded by fig|53408.12.peg.1560.
- FMNH2 + 2 Cob(II)yrinate diamide <-> FMN + 3 H+ + 2 Cob(I)yrinate diamide in the cytosol_0. cob(II)yrinic acid-a,c-diamide:FMN oxidoreductase (EC 1.16.8.1), encoded by fig|53408.12.peg.1562.
- 3 H+ + Precorrin 8 <-> Hydrogenobyrinate in the cytosol_0. Precorrin 8X 11,12-methylmutase (EC 5.4.1.2, 5.4.99.61), encoded by fig|53408.12.peg.825 or fig|53408.12.peg.6046.
- H2O + Cobalt-precorrin 5 <-> Acetaldehyde + Cobalt-precorrin 5B in the cytosol_0. cobalt precorrin 5A acylhydrolase (EC 3.7.1.12), encoded by fig|53408.12.peg.823 or fig|53408.12.peg.838.
- NADP + Precorrin 6B <-> NADPH + H+ + Precorrin 6A in the cytosol_0. precorrin-6Y:NADP+ oxidoreductase (EC 1.3.1.54), encoded by fig|53408.12.peg.829.
- 2 5-Aminolevulinate -> 2 H2O + H+ + Porphobilinogen in the cytosol_0. 5 aminolevulinate hydro lyase adding 5 aminolevulinate and cyclizing porphobilinogen forming (EC 4.2.1.24), encoded by fig|53408.12.peg.442.
- H2O + 4 Porphobilinogen -> 4 NH3 + Hydroxymethylbilane in the cytosol_0. porphobilinogen 4 2 carboxyethyl 3 carboxymethylpyrrol 2 ylmethyltransferase hydrolysing (EC 2.5.1.61, 4.3.1.8), encoded by fig|53408.12.peg.424.
- Hydroxymethylbilane <-> H2O + UroporphyrinogenIII in the cytosol_0. Hydroxymethylbilane hydro-lyase(cyclizing) (EC 4.2.1.75), encoded by (fig|53408.12.peg.426 or fig|53408.12.peg.425) or fig|53408.12.peg.5157.
- 4 H+ + UroporphyrinogenIII <-> 4 CO2 + CoproporphyrinogenIII in the cytosol_0. Uroporphyrinogen-III carboxy-lyase (EC 4.1.1.37), encoded by fig|53408.12.peg.5764.
- 2 S-Adenosyl-L-methionine + CoproporphyrinogenIII <-> 2 CO2 + 2 L-Methionine + ProtoporphyrinogenIX + 2 5'-Deoxyadenosine in the cytosol_0. coproporphyrinogen III S adenosyl L methionine oxidoreductasedecarboxylating (EC 1.3.98.3, 1.3.99.22), encoded by fig|53408.12.peg.3611 or fig|53408.12.peg.2758.
- O2 + 2 H+ + CoproporphyrinogenIII <-> 2 H2O + 2 CO2 + ProtoporphyrinogenIX in the cytosol_0. Coproporphyrinogen:oxygen oxidoreductase(decarboxylating) (EC 1.3.3.3), encoded by fig|53408.12.peg.38.
- 2 ProtoporphyrinogenIX + 3 O2 -> 6 H2O + 2 Protoporphyrin in the cytosol_0. Protoporphyrinogen-IX:oxygen oxidoreductase (EC 1.3.3.4), encoded by unknown gene.
- Protoporphyrin + Fe2+ <-> Heme + 2 H+ in the cytosol_0. protoheme ferro lyase protoporphyrin forming (EC 4.99.1.1), encoded by fig|53408.12.peg.983.
- H2O + Heme + Farnesyldiphosphate <-> PPi + H+ + hemeO in the cytosol_0. protoheme IX farnesyltransferase (EC 2.5.1.-), encoded by fig|53408.12.peg.1065.
- H+ + L-Threonine phosphate -> CO2 + (R)-1-Aminopropan-2-yl phosphate in the cytosol_0. L-threonine-O-3-phosphate carboxy-lyase (EC 4.1.1.81), encoded by fig|53408.12.peg.1564.
- NAD + H+ + 2 Cbl <-> NADH + 2 Vitamin B12r in the cytosol_0. cobIalamin NAD plus oxidoreductase (EC 1.16.1.4), encoded by fig|53408.12.peg.5312.
- Nicotinate ribonucleotide + Dimethylbenzimidazole <-> H+ + Niacin + alpha-Ribazole 5'-phosphate in the cytosol_0. Nicotinate nucleotide dimethylbenzimidazole phospho D ribosyltransferase (EC 2.4.2.21), encoded by fig|53408.12.peg.1567.
- H2O + alpha-Ribazole 5'-phosphate -> Phosphate + alpha-Ribazole in the cytosol_0. alpha-ribazole 5-phosphate phosphatase (EC 3.1.3.73), encoded by fig|53408.12.peg.1568.
- 2 H+ + Siroheme <-> Sirohydrochlorin + Fe2+ in the cytosol_0. S-Adenosyl-L-methionine:uroporphyrin-III C-methyltransferase (EC 4.99.1.4), encoded by fig|53408.12.peg.3808.
- O2 + 4 H+ + 4 Fe2+ <-> 2 H2O + 4 fe3 in the cytosol_0. Fe(II):oxygen oxidoreductase (EC 1.16.3.1), encoded by fig|53408.12.peg.4999 or fig|53408.12.peg.1731.
- NADPH + H+ + Cobalt-precorrin 6 <-> NADP + Cobalt-precorrin 6B in the cytosol_0. precorrin-6A reductase (EC 1.3.1.54), encoded by fig|53408.12.peg.829.
- Precorrin 2 + NAD -> Sirohydrochlorin + NADH + 2 H+ in the cytosol_0. S-Adenosyl-L-methionine:uroporphyrin-III C-methyltransferase (EC 1.3.1.76), encoded by unknown gene.

Subsystem: Porphyrin and chlorophyll metabolism